One subsystem of SRR9206183.asm1 (Gibbons-Lab/2021_microbiome_course_data), a genome-scale metabolic model of an organism or community that the file does not name: 29 reactions and 47 genes.
The model file names no subsystems; reactions are grouped by the subsystem or pathway that their identifiers have in BiGG, VMH, KEGG or MetaCyc, so a group may be only a fragment of its pathway.

1. Alcohol dehydrogenase (ethanol, NADP), EC 1.1.1.1, 1.1.1.184, 1.1.1.2, 1.1.1.21, 1.1.1.71
   Ethanol + NADP+ <=> Acetaldehyde + H+ + NADPH  (cytosol)
   Genes: k141_140_4 or k141_33_27

2. Enolase, EC 4.2.1.11
   D-Glycerate 2-phosphate <=> H2O + Phosphoenolpyruvate  (cytosol)
   Genes: k141_140_188

3. Pyruvate kinase, EC 2.7.1.40
   ADP + H+ + Phosphoenolpyruvate => ATP + Pyruvate  (cytosol)
   Genes: k141_109_57 or k141_114_83

4. L-lactate dehydrogenase, EC 1.1.1.27
   L-Lactate + NAD+ <=> H+ + NADH + Pyruvate  (cytosol)
   Genes: k141_49_79

5. Pyruvate dehydrogenase, EC 1.2.1.51, 1.2.4.1, 1.8.1.4, 2.3.1.12
   CoA + NAD+ + Pyruvate => Acetyl-CoA + CO2 + NADH  (cytosol)
   Genes: k141_112_72 or k141_63_29 or (k141_112_72 and k141_63_29) or (k141_112_72 and k141_63_30) or (k141_112_72 and k141_63_29 and k141_63_30) or (k141_132_31 and k141_63_29 and k141_63_30) or (k141_63_27 and k141_63_29 and k141_63_30)

6. Pyruvate-ferredoxin oxidoreductase, EC 1.2.7.1, 1.2.7.11
   CoA + 2 Oxidized ferredoxin + Pyruvate => Acetyl-CoA + CO2 + 2 Reduced ferredoxin + H+  (cytosol)
   Genes: k141_17_3 or (k141_17_3 and k141_63_46 and k141_63_47 and k141_63_49)

7. Glucose-1-phosphatase, EC 3.1.3.10
   D-Glucose 1-phosphate + H2O => D-Glucose + Phosphate  (cytosol)
   Genes: k141_109_63

8. Aldose 1-epimerase (glucose)
   D-Glucose (glc__bD_c) <=> D-Glucose (glc__D_c)  (cytosol)
   Genes: k141_42_171 or k141_90_14

9. GalMr_2
   Alpha D-glucose <=> D-Glucose  (cytosol)
   Genes: k141_120_2

10. Hexokinase (D-glucose:ATP), EC 2.7.1.1, 2.7.1.2
   ATP + D-Glucose => ADP + D-Glucose 6-phosphate + H+  (cytosol)
   Genes: k141_153_269 or k141_20_17 or k141_42_100 or k141_67_7 or k141_96_3

11. Glucose-6-phosphate phosphatase, EC 3.1.3.58, 3.1.3.9
   D-Glucose 6-phosphate + H2O => D-Glucose + Phosphate  (cytosol)
   Genes: k141_147_19 or k141_153_269

12. Glucose-6-phosphate isomerase, EC 5.3.1.9
   D-Glucose 6-phosphate <=> D-Fructose 6-phosphate  (cytosol)
   Genes: k141_153_289

13. Fructose 6-phosphate aldolase, EC 4.1.2
   D-Fructose 6-phosphate <=> Dihydroxyacetone + Glyceraldehyde 3-phosphate  (cytosol)
   Genes: k141_119_3

14. Fructose-bisphosphate aldolase, EC 4.1.2.13
   D-Fructose 1,6-bisphosphate <=> Dihydroxyacetone phosphate + Glyceraldehyde 3-phosphate  (cytosol)
   Genes: k141_119_2 or k141_130_32

15. Triose-phosphate isomerase, EC 5.3.1.1
   Dihydroxyacetone phosphate <=> Glyceraldehyde 3-phosphate  (cytosol)
   Genes: k141_130_12 or k141_49_95

16. Glyceraldehyde-3-phosphate dehydrogenase, EC 1.2.1.12, 1.2.1.59
   Glyceraldehyde 3-phosphate + NAD+ + Phosphate <=> 3-Phospho-D-glyceroyl phosphate + H+ + NADH  (cytosol)
   Genes: k141_20_74

17. Phosphoglycerate kinase, EC 2.7.2.3
   3-Phospho-D-glycerate + ATP <=> 3-Phospho-D-glyceroyl phosphate + ADP  (cytosol)
   Genes: k141_130_12

18. Glucose 6 phosphate isomerase, EC 5.3.1.9
   Beta D glucose 6 phosphate <=> D-Fructose 6-phosphate  (cytosol)
   Genes: k141_153_289

19. Phosphofructokinase, EC 2.7.1.11
   ATP + D-Fructose 6-phosphate => ADP + D-Fructose 1,6-bisphosphate + H+  (cytosol)
   Genes: k141_109_59 or k141_153_229 or k141_63_25

20. Fructose-bisphosphatase, EC 3.1.3.11
   D-Fructose 1,6-bisphosphate + H2O => D-Fructose 6-phosphate + Phosphate  (cytosol)
   Genes: k141_109_63 or k141_114_42 or k141_26_46

21. Glucose-6-phosphateisomerase,glycosome
   Alpha-D-glucose 6 phosphate <=> D-Fructose 6-phosphate  (cytosol)
   Genes: k141_153_289

22. Glycine-cleavage complex, EC 1.8.1.4
   Dihydrolipolprotein H2S2X + NAD+ => H+ + Lipoylprotein S2X + NADH  (cytosol)
   Genes: k141_112_72 or k141_132_31 or (k141_112_72 and k141_29_4 and k141_46_39)

23. Glucose-1-phosphate adenylyltransferase, EC 2.7.7.27
   ATP + D-Glucose 1-phosphate + H+ => ADPglucose + Diphosphate  (cytosol)
   Genes: k141_153_181 or k141_18_23

24. Glucokinase/hexokinase (glc-A)
   ATP + Alpha D-glucose => ADP + Alpha-D-glucose 6 phosphate + H+  (cytosol)
   Genes: k141_20_17

25. Phosphoglucomutase, EC 5.4.2.2, 5.4.2.5
   D-Glucose 1-phosphate <=> Alpha-D-glucose 6 phosphate  (cytosol)
   Genes: k141_132_37

26. Phosphoenolpyruvate carboxykinase (GTP), EC 4.1.1.32
   GTP + Oxaloacetate => CO2 + GDP + Phosphoenolpyruvate  (cytosol)
   Genes: k141_114_31

27. Phosphoglycerate mutase, EC 5.4.2.1, 5.4.2.11, 5.4.2.12
   D-Glycerate 2-phosphate <=> 3-Phospho-D-glycerate  (cytosol)
   Genes: k141_119_1 or k141_128_23 or k141_150_9

28. 1,4-alpha-glucan branching enzyme (glycogen -> bglycogen), EC 2.4.1.18
   Glycogen C6H10O5 => Branching glycogen  (cytosol)
   Genes: k141_72_459

29. Glycogen debranching enzyme (bglycogen -> glycogen), EC 2.4.1.18
   Branching glycogen => Glycogen C6H10O5  (cytosol)

Subsystem: Glycolysis / Gluconeogenesis